One subsystem of AGORA2 Staphylococcus aureus subsp aureus 118, a genome-scale metabolic model of Staphylococcus aureus subsp aureus 118, version 2.01: 22 reactions and 23 genes.

- L-aspartate + ATP → 4-Phospho-L-aspartate + ADP in the cytosol. aspartate kinase, irreversible, encoded by 1144271.3.69.peg or 1144271.3.766.peg.
- L-Aspartate 4-semialdehyde + NADP+ + phosphate ⇌ 4-Phospho-L-aspartate + H+ + NADPH in the cytosol. aspartate-semialdehyde dehydrogenase (EC 1.2.1.11), encoded by 1144271.3.765_2.peg. MetaNetX MNXR832.
- Choline + NAD+ → betaine aldehyde + H+ + NADH in the cytosol. choline dehydrogenase (EC 1.1.1.-, 1.1.1.1), encoded by OOI_RS0111965. Rhea 33054; KEGG R08557; MetaNetX MNXR96697.
- betaine aldehyde + H2O + NAD+ → glycine betaine + 2 H+ + NADH in the cytosol. betaine-aldehyde dehydrogenase (EC 1.2.1.8), encoded by OOI_RS0111970. Rhea 15308; KEGG R02565; MetaNetX MNXR96237.
- betaine aldehyde + H2O + NADP+ → glycine betaine + 2 H+ + NADPH in the cytosol. betaine-aldehyde dehydrogenase (EC 1.2.1.8), encoded by OOI_RS0111970. Rhea 30070; KEGG R02566; MetaNetX MNXR96238.
- H+ + 3-hydroxypyruvate + NADH ⇌ D-glycerate + NAD+ in the cytosol. glycerate dehydrogenase (EC 1.1.1.29), encoded by OOI_RS0106415 or OOI_RS0102610. MetaNetX MNXR2769.
- H+ + 3-hydroxypyruvate + NADPH ⇌ D-glycerate + NADP+ in the cytosol. Glycerate dehydrogenase (NADP) (EC 1.1.1.79, 1.1.1.81), encoded by OOI_RS0106415 or OOI_RS0102610. MetaNetX MNXR3016.
- L-homoserine + NAD+ ⇌ L-Aspartate 4-semialdehyde + H+ + NADH in the cytosol. homoserine dehydrogenase (NADH) (EC 1.1.1.3), encoded by 1144271.3.68.peg. MetaNetX MNXR3044.
- L-homoserine + NADP+ ⇌ L-Aspartate 4-semialdehyde + H+ + NADPH in the cytosol. homoserine dehydrogenase (NADPH) (EC 1.1.1.3), encoded by 1144271.3.68.peg. MetaNetX MNXR3045.
- ATP + L-homoserine → ADP + H+ + O-phosphonato-L-homoserine(2-) in the cytosol. homoserine kinase (EC 2.7.1.39), encoded by 1144271.3.66_6.peg. Rhea 13988; KEGG R01771; MetaNetX MNXR100737.
- H2O + O-phosphonato-L-homoserine(2-) → phosphate + L-threonine in the cytosol. Threonine Synthase (EC 4.2.3.1), encoded by 1144271.3.67.peg. KEGG R01466; MetaNetX MNXR104846.
- L-threonine → Acetaldehyde + Glycine in the cytosol. Threonine aldolase, encoded by 1144271.3.80.peg.
- Glycine + H+ + Lipoylprotein → S-Aminomethyldihydrolipoylprotein + CO2 in the cytosol. glycine-cleavage complex (EC 1.4.4.2), encoded by OOI_RS0107475 or OOI_RS0107470. MetaNetX MNXR55549.
- S-Aminomethyldihydrolipoylprotein + 5,6,7,8-Tetrahydrofolate → Dihydrolipolprotein + 5,10-Methylenetetrahydrofolate + Ammonium in the cytosol. glycine cleavage complex (EC 2.1.2.10), encoded by OOI_RS0107465 and OOI_RS0109815. MetaNetX MNXR82977.
- Dihydrolipolprotein + NAD+ → H+ + Lipoylprotein + NADH in the cytosol. glycine-cleavage complex (EC 1.8.1.4), encoded by (OOI_RS0109815 and unknown gene) or (OOI_RS0109815 and OOI_RS0107470 and OOI_RS0107475). MetaNetX MNXR2572.
- L-serine + 5,6,7,8-Tetrahydrofolate ⇌ Glycine + H2O + 5,10-Methylenetetrahydrofolate in the cytosol. Glycine Hydroxymethyltransferase, Reversible (EC 2.1.2.1), encoded by 1144271.3.368.peg. Rhea 15484; KEGG R00945; MetaNetX MNXR100142.
- Acetyl-CoA + Glycine → L-2-amino-3-oxobutanoic acid + CoA in the cytosol. glycine C-acetyltransferase irreversible, encoded by 1144271.3.2493_4.peg.
- NAD+ + L-threonine → L-2-amino-3-oxobutanoic acid + H+ + NADH in the cytosol. L-threonine dehydrogenase (EC 1.1.1.103), encoded by 1144271.3.2496.peg. MetaNetX MNXR69968.
- L-threonine → 2-Oxobutanoate + Ammonium in the cytosol. L-Threonine Deaminase (EC 4.3.1.19), encoded by 1144271.3.1454_3.peg or 1144271.3.2354_2.peg. KEGG R00996; MetaNetX MNXR104714.
- 3-Phospho-D-glycerate + NAD+ ⇌ 3-phosphonatooxypyruvate(3-) + H+ + NADH in the cytosol. 3-Phospho-D-glycerateNAD+ 2-oxidoreductase (EC 1.1.1.95), encoded by OOI_RS0104150. MetaNetX MNXR4184.
- 3-phosphonatooxypyruvate(3-) + L-glutamate → 2-Oxoglutarate + O-Phospho-L-serine in the cytosol. Phosphoserine Transaminase (EC 2.6.1.52), encoded by 1144271.3.770_3.peg. Rhea 14332; KEGG R04173; MetaNetX MNXR103225.
- H2O + O-Phospho-L-serine → phosphate + L-serine in the cytosol. Phosphoserine Phosphatase (L-Serine) (EC 3.1.3.3), encoded by 1144271.3.1943_4.peg. Rhea 21211; KEGG R00582; MetaNetX MNXR103260.

Genes: 1144271.3.765_2.peg, 1144271.3.69.peg, 1144271.3.766.peg, OOI_RS0111970, OOI_RS0111965, OOI_RS0107475, OOI_RS0107470, OOI_RS0107465, OOI_RS0109815, 1144271.3.368.peg, 1144271.3.2493_4.peg, OOI_RS0106415, OOI_RS0102610, 1144271.3.68.peg, 1144271.3.66_6.peg, OOI_RS0104150, 1144271.3.770_3.peg, 1144271.3.1943_4.peg, 1144271.3.80.peg, 1144271.3.2496.peg, 1144271.3.1454_3.peg, 1144271.3.2354_2.peg, 1144271.3.67.peg

Subsystem: Glycine, serine, alanine, and threonine metabolism